# Cardiolipin Biosynthesis CL(14:0/22:5(7Z,10Z,13Z,16Z,19Z)/22:5(4Z,7Z,10Z,13Z,16Z)/16:0) (PW222984)

Organism: Homo sapiens
Category: Metabolic

## Summary
Cardiolipin (CL) is an important component of the inner mitochondrial membrane where it constitutes about 20% of the total lipid composition. It is essential for the optimal function of numerous enzymes that are involved in mitochondrial energy metabolism (Wikipedia). Cardiolipin biosynthesis occurs mainly in the mitochondria, but there also exists an alternative synthesis route for CDP-diacylglycerol that takes place in the endoplasmic reticulum. This second route may supplement this pathway. All membrane-localized enzymes are coloured dark green in the image. First, dihydroxyacetone phosphate (or glycerone phosphate) from glycolysis is used by the cytosolic enzyme glycerol-3-phosphate dehydrogenase [NAD(+)] to synthesize sn-glycerol 3-phosphate. Second, the mitochondrial outer membrane enzyme glycerol-3-phosphate acyltransferase esterifies an acyl-group to the sn-1 position of sn-glycerol 3-phosphate to form 1-acyl-sn-glycerol 3-phosphate (lysophosphatidic acid or LPA). Third, the enzyme 1-acyl-sn-glycerol-3-phosphate acyltransferase converts LPA into phosphatidic acid (PA or 1,2-diacyl-sn-glycerol 3-phosphate) by esterifying an acyl-group to the sn-2 position of the glycerol backbone. PA is then transferred to the inner mitochondrial membrane to continue cardiolipin synthesis. Fourth, magnesium-dependent phosphatidate cytidylyltransferase catalyzes the conversion of PA into CDP-diacylglycerol. Fifth, CDP-diacylglycerol--glycerol-3-phosphate 3-phosphatidyltransferase synthesizes phosphatidylglycerophosphate (PGP). Sixth, phosphatidylglycerophosphatase and protein-tyrosine phosphatase dephosphorylates PGP to form phosphatidylglycerol (PG). Last, cardiolipin synthase catalyzes the synthesis of cardiolipin by transferring a phosphatidyl group from a second CDP-diacylglycerol to PG. It requires a divalent metal cation cofactor.

## Reactions among these elements
1. Dihydroxyacetone phosphate + NADH => Glycerol 3-phosphate + NAD; enzyme: Glycerol-3-phosphate dehydrogenase [NAD(+)], cytoplasmic (GPD1)
2. CDP-DG(14:0/18:1(9Z)) + Glycerol 3-phosphate => PGP(14:0/18:1(9Z)) + Cytidine monophosphate; enzyme: CDP-diacylglycerol--glycerol-3-phosphate 3-phosphatidyltransferase, mitochondrial
3. Tetradecanoyl-CoA  + Glycerol 3-phosphate => Coenzyme A + LysoPA(14:0/0:0); enzyme: Glycerol-3-phosphate acyltransferase (GPAM), glycerol-3-phosphate acyltransferase
4. LysoPA(14:0/0:0) + Oleoyl-CoA => Coenzyme A + PA(14:0/18:1(9Z)); enzyme: 1-Acyl-sn-glycerol-3-phosphate acyltransferase epsilon

## Proteins
Glycerol-3-phosphate dehydrogenase [NAD(+)], cytoplasmic (GPD1, P21695); 1-Acyl-sn-glycerol-3-phosphate acyltransferase epsilon (AGPAT5, Q9NUQ2); Phosphatidate cytidylyltransferase 2 (CDS2, O95674); CDP-diacylglycerol--glycerol-3-phosphate 3-phosphatidyltransferase, mitochondrial (PGS1, Q32NB8); Phosphatidylglycerophosphatase and protein-tyrosine phosphatase 1 (PTPMT1, Q8WUK0); Cardiolipin synthase (CRLS1, Q9UJA2); Glycerol-3-phosphate acyltransferase

## Genes in the diagram
GPAM

## Metabolites
CDP-DG(14:0/18:1(9Z)); Coenzyme A; Cytidine monophosphate; Cytidine triphosphate; Dihydroxyacetone phosphate; Glycerol 3-phosphate; Hydrogen Ion; LysoPA(14:0/0:0); NAD; NADH; Oleoyl-CoA; PA(14:0/18:1(9Z)); PG(16:0/16:0); PGP(14:0/18:1(9Z)); Phosphate; Pyrophosphate; Tetradecanoyl-CoA ; Water

## References
PMID 16678169, PMID 21173190, PMID 22409430, PMID 18238778